Biosynthesis of vancomycin group antibiotics in Sulfolobus acidocaldarius Ron12/I
Subsystem of Path2Models BMID000000142769, a genome-scale metabolic model of Sulfolobus acidocaldarius Ron12/I. It holds 1 reaction and 1 gene.
The model assigns no subsystems; reactions are grouped by the KEGG pathway of their KEGG reaction, so a group may be only a fragment of its pathway. Arrows are two-way because the pipeline did not curate directions.

1. dTDPglucose 4,6-hydro-lyase, EC 4.2.1.46
   H2O + dTDP-4-dehydro-6-deoxy-alpha-D-glucose <-> dTDP-alpha-D-glucose  (intracellular)
   Genes: SACRON12I_RS08140 [SacRon12I_08285]